SRR9222316.asm1 (Gibbons-Lab/2021_microbiome_course_data): NAD Metabolism
Organism: an organism or community that the file does not name
5 reactions and 4 genes.
The model file names no subsystems; reactions are grouped by the subsystem or pathway that their identifiers have in BiGG, VMH, KEGG or MetaCyc, so a group may be only a fragment of its pathway.

- ATP + Deamino-NAD+ + L-Glutamine + H2O => AMP + L-Glutamate + H+ + NAD+ + Diphosphate in the cytosol. Nicotinate-mononucleotide adenylyltransferase (EC 6.3.5.1), encoded by k141_57_98.
- H2O + NMN => Phosphate + N Ribosylnicotinamide in the cytosol. Nicotinamide ribonucleotide phosphohydrolase (EC 3.1.3.-, 3.1.3.5), encoded by k141_76_167.
- Phosphate + N Ribosylnicotinamide <=> H+ + Nicotinamide + Alpha-D-Ribose 1-phosphate in the cytosol. Purine nucleoside phosphorylase (EC 2.4.2.1), encoded by k141_76_115 or k141_76_118.
- H+ + Nicotinate + Alpha-D-Ribose 1-phosphate => Nicotinate D-ribonucleoside + Phosphate in the cytosol. Nucleotide phosphatase (EC 2.4.2.1), encoded by k141_76_115.
- H2O + Nicotinate D-ribonucleotide => Nicotinate D-ribonucleoside + Phosphate in the cytosol. 5'-nucleotidase (EC 3.1.3.-, 3.1.3.5), encoded by k141_76_167.

Genes: k141_57_98, k141_76_167, k141_76_115, k141_76_118